BiGGr 562_63820: genome-scale metabolic model of Escherichia coli (genome 562.63820)
A strain model in the BiGGr repository.

The model has 2731 reactions, 1940 metabolites and 1501 genes. Metabolites by compartment: cytosol 1131, periplasm 467, extracellular space 342.
The model file names no subsystems; reactions are grouped by the subsystem or pathway that their identifiers have in BiGG, VMH, KEGG or MetaCyc, so a group may be only a fragment of its pathway.

Subsystems (reactions, genes):
- Reactions with no subsystem: 578, 250
- Exchange and demand reactions: 337, 0
- Transport, Inner Membrane: 301, 269
- Transport, Outer Membrane Porin: 268, 8
- Alternate Carbon Metabolism: 208, 206
- Cofactor and Prosthetic Group Biosynthesis: 145, 133
- Transport: 132, 101
- Nucleotide Salvage Pathway: 128, 83
- Inorganic Ion Transport and Metabolism: 68, 68
- Cell Envelope Biosynthesis: 54, 40
- Oxidative Phosphorylation: 49, 94
- Glycerophospholipid metabolism: 39, 11
- Transport, Outer Membrane: 39, 21
- Arginine and proline metabolism: 38, 39
- Membrane Lipid Metabolism: 29, 10
- Purine and Pyrimidine Biosynthesis: 26, 21
- Tyrosine, Tryptophan, and Phenylalanine Metabolism: 24, 24
- Lipopolysaccharide Biosynthesis / Recycling: 22, 23
- Threonine and Lysine Metabolism: 19, 25
- Glycolysis / Gluconeogenesis: 18, 32
- Glycine and Serine Metabolism: 18, 20
- Valine, leucine, and isoleucine metabolism: 16, 16
- Nitrogen metabolism: 14, 12
- Methionine Metabolism: 14, 10
- Citric Acid Cycle: 12, 21
- Cysteine Metabolism: 12, 20
- Pentose phosphate pathway: 12, 13
- Nucleotide Metabolism: 9, 9
- Pyruvate metabolism: 9, 34
- Methylglyoxal Metabolism: 9, 12
- Alanine and Aspartate Metabolism: 8, 12
- Histidine metabolism: 8, 9
- Metabolite Repair: 8, 2
- Anaplerotic Reactions: 7, 10
- Folate Metabolism: 7, 8
- Cofactor and Prosthetic Group Metabolism: 5, 7
- Glyoxylate Metabolism: 5, 4
- Murein Recycling: 5, 5
- Glutamate metabolism: 4, 6
- Purine metabolism: 3, 2
- Amino Acid Metabolism: 2, 2
- Carbohydrates and related molecules: 2, 4
- Alternate Carbon: 2, 1
- Inorganic polyphosphates metabolism: 1, 3
- Vitamins & Cofactor Biosynthesis: 1, 1
- Nicotinate and nicotinamide metabolism: 1, 2
- Cell Wall/Membrane/Envelope Metabolism: 1, 1
- Folate biosynthesis: 1, 1
- Nucleotides and nucleic acids: 1, 0
- Carbohydrate Metabolism: 1, 1
- Pyrimidine metabolism: 1, 2
- Glycine, serine and threonine metabolism: 1, 1
- Alternate Carbon and Nitrogen source, Amines and Polyamines Metabolism: 1, 1
- Galactose metabolism: 1, 1
- Amino acids and related molecules: 1, 1
- ROS Detoxification: 1, 2
- Other Amino Acid Metabolism: 1, 1
- Biomass and maintenance functions: 1, 0
- Benzoate degradation: 1, 1
- Glutathione metabolism: 1, 1
- Vitamin B6 metabolism: 1, 1

Biomass reaction Biomass reaction: 0.000223 (6R)-10-formyltetrahydrofolate(2-) [cytosol] + 2.6e-05 di-mu-sulfido-diiron(2+) [cytosol] + 0.000223 3-(all-trans-octaprenyl)benzene-1,2-diol [cytosol] + 0.00026 tetra-mu3-sulfido-tetrairon(2+) [cytosol] + 0.513689 L-alanine [cytosol] + 0.000223 (S)-S-adenosyl-L-methionine [cytosol] + 0.295792 L-argininium(1+) [cytosol] + 0.241055 L-asparagine [cytosol] + 0.241055 L-aspartate(1-) [cytosol] + 75.5522 ATP(4-) [cytosol] + 2e-06 biotinate [cytosol] + 0.005205 calcium(2+) [cytosol] + 0.005205 chloride [cytosol] + 0.000576 coenzyme A(4-) [cytosol] + 2.5e-05 cobalt(2+) [cytosol] + 0.133508 CTP(4-) [cytosol] + 0.000709 copper(2+) [cytosol] + 0.09158 L-cysteine zwitterion [cytosol] + 0.026166 dATP(4-) [cytosol] + 0.027017 dCTP(4-) [cytosol] + 0.027017 dGTP(4-) [cytosol] + 0.026166 dTTP(4-) [cytosol] + 0.000223 Flavin adenine dinucleotide oxidized [cytosol] + 0.006715 iron(2+) [cytosol] + 0.007808 iron(3+) [cytosol] + 0.26316 L-glutamine [cytosol] + 0.26316 L-glutamate(1-) [cytosol] + 0.612638 glycine [cytosol] + 0.215096 GTP(4-) [cytosol] + 70.0288 water [cytosol] + 0.094738 L-histidine zwitterion [cytosol] + 0.290529 L-isoleucine zwitterion [cytosol] + 0.195193 potassium(1+) [cytosol] + 0.019456 (KDO)2-lipid IVA(6-) [extracellular space] + 0.450531 L-leucine zwitterion [cytosol] + 0.343161 L-lysinium(1+) [cytosol] + 0.153686 L-methionine [cytosol] + 0.008675 magnesium(2+) [cytosol] + 0.000223 (6R)-5,10-methylenetetrahydrofolate(2-) [cytosol] + 0.000691 manganese(2+) [cytosol] + 7e-06 molybdate [cytosol] + 0.013894 Two disacharide linked murein units, pentapeptide crosslinked tetrapeptide (A2pm->D-ala) (middle of chain) [periplasm] + 0.001831 NAD(1-) [cytosol] + 0.000447 NADP(3-) [cytosol] + 0.013013 ammonium [cytosol] + 0.000323 nickel(2+) [cytosol] + 0.063814 1,2-dihexadecanoyl-sn-glycero-3-phosphoethanolamine zwitterion [periplasm] + 0.075214 Phosphatidylethanolamine (dihexadec-9enoyl, n-C16:1) [periplasm] + 0.185265 L-phenylalanine zwitterion [cytosol] + 0.000223 ferroheme b(2-) [cytosol] + 0.221055 L-proline [cytosol] + 0.000223 pyridoxal 5'-phosphate(2-) [cytosol] + 0.000223 riboflavin [cytosol] + 0.215792 L-serine [cytosol] + 0.000223 siroheme(8-) [cytosol] + 0.004338 sulfate [cytosol] + 9.8e-05 succinyl-CoA(5-) [cytosol] + 0.000223 (6S)-5,6,7,8-tetrahydrofolate(2-) [cytosol] + 0.000223 thiamine(1+) diphosphate(3-) [cytosol] + 0.253687 L-threonine zwitterion [cytosol] + 0.056843 L-tryptophan zwitterion [cytosol] + 0.137896 L-tyrosine [cytosol] + 5.5e-05 ditrans,polycis-undecaprenyl diphosphate(3-) [cytosol] + 0.144104 UTP(4-) [cytosol] + 0.423162 L-valine zwitterion [cytosol] + 0.000341 zinc(2+) [cytosol] => 75.3772 ADP(3-) [cytosol] + 75.3772 hydron [cytosol] + 75.3732 hydrogenphosphate [cytosol] + 0.773903 diphosphate(3-) [cytosol]

Biomass reaction Biomass reaction: 0.000223 (6R)-10-formyltetrahydrofolate(2-) [cytosol] + 0.000223 2-demethylmenaquinol-8 [cytosol] + 2.5e-05 di-mu-sulfido-diiron(2+) [cytosol] + 0.000248 tetra-mu3-sulfido-tetrairon(2+) [cytosol] + 0.000223 5-Methyltetrahydrofolate [cytosol] + 0.000279 acetyl-CoA(4-) [cytosol] + 0.000223 cobamamide [cytosol] + 0.499149 L-alanine [cytosol] + 0.000223 (S)-S-adenosyl-L-methionine [cytosol] + 0.28742 L-argininium(1+) [cytosol] + 0.234232 L-asparagine [cytosol] + 0.234232 L-aspartate(1-) [cytosol] + 75.5522 ATP(4-) [cytosol] + 2e-06 biotinate [cytosol] + 0.004952 calcium(2+) [cytosol] + 0.000223 chorismate(2-) [cytosol] + 0.004952 chloride [cytosol] + 0.002944 Cardiolipin (tetrahexadecanoyl, n-C16:0) [periplasm] + 0.00229 Cardiolipin (tetrahexadec-9-enoyl, n-C16:1) [periplasm] + 0.00118 Cardiolipin (tetraoctadec-11-enoyl, n-C18:1) [periplasm] + 0.000168 coenzyme A(4-) [cytosol] + 2.4e-05 cobalt(2+) [cytosol] + 0.008151 Core oligosaccharide lipid A [extracellular space] + 0.129799 CTP(4-) [cytosol] + 0.000674 copper(2+) [cytosol] + 0.088988 L-cysteine zwitterion [cytosol] + 0.024805 dATP(4-) [cytosol] + 0.025612 dCTP(4-) [cytosol] + 0.025612 dGTP(4-) [cytosol] + 0.024805 dTTP(4-) [cytosol] + 0.000223 enterobactin [cytosol] + 0.000223 Flavin adenine dinucleotide oxidized [cytosol] + 0.006388 iron(2+) [cytosol] + 0.007428 iron(3+) [cytosol] + 0.255712 L-glutamine [cytosol] + 0.255712 L-glutamate(1-) [cytosol] + 0.595297 glycine [cytosol] + 0.154187 Glycogen [cytosol] + 0.000223 glutathionate(1-) [cytosol] + 0.209121 GTP(4-) [cytosol] + 70.0288 water [cytosol] + 0.000223 ferroheme o(2-) [cytosol] + 0.092056 L-histidine zwitterion [cytosol] + 0.282306 L-isoleucine zwitterion [cytosol] + 0.18569 potassium(1+) [cytosol] + 0.437778 L-leucine zwitterion [cytosol] + 3e-06 Lipoate (protein bound) [cytosol] + 0.333448 L-lysinium(1+) [cytosol] + 3.1e-05 malonyl-CoA(5-) [cytosol] + 0.149336 L-methionine [cytosol] + 0.008253 magnesium(2+) [cytosol] + 0.000223 (6R)-5,10-methylenetetrahydrofolate(2-) [cytosol] + 0.000658 manganese(2+) [cytosol] + 7e-06 molybdate [cytosol] + 7e-06 Molybdopterin cytosine dinucleotide [cytosol] + 7e-06 Molybdopterin guanine dinucleotide [cytosol] + 0.000223 menaquinol-8 [cytosol] + 0.001345 Two linked disacharide tripeptide murein units (uncrosslinked, middle of chain) [periplasm] + 0.000605 Two disacharide linked murein units, tripeptide crosslinked tetrapeptide (A2pm->D-ala) (middle of chain) [periplasm] + 0.005381 Two linked disacharide tetrapeptide murein units (uncrosslinked, middle of chain) [periplasm] + 0.005448 Two disacharide linked murein units, tetrapeptide corsslinked tetrapeptide (A2pm->D-ala) (middle of chain) [periplasm] + 0.000673 Three disacharide linked murein units (tetrapeptide crosslinked tetrapeptide (A2pm->D-ala) & tetrapeptide corsslinked tetrapeptide (A2pm->D-ala)) (middle of chain) [periplasm] + 0.001787 NAD(1-) [cytosol] + 4.5e-05 NADH(2-) [cytosol] + 0.000112 NADP(3-) [cytosol] + 0.000335 NADPH(4-) [cytosol] + 0.012379 ammonium [cytosol] + 0.000307 nickel(2+) [cytosol] + 0.044164 1,2-dihexadecanoyl-sn-glycero-3-phosphoethanolamine zwitterion [periplasm] + 0.03435 Phosphatidylethanolamine (dihexadec-9enoyl, n-C16:1) [periplasm] + 0.017704 Phosphatidylethanolamine (dioctadec-11-enoyl, n-C18:1) [periplasm] + 0.010599 Phosphatidylglycerol (dihexadecanoyl, n-C16:0) [periplasm] + 0.008244 Phosphatidylglycerol (dihexadec-9-enoyl, n-C16:1) [periplasm] + 0.004249 Phosphatidylglycerol (dioctadec-11-enoyl, n-C18:1) [periplasm] + 0.180021 L-phenylalanine zwitterion [cytosol] + 0.000223 ferroheme b(2-) [cytosol] + 0.214798 L-proline [cytosol] + 0.03327 1,4-butanediammonium [cytosol] + 0.000223 pyridoxal 5'-phosphate(2-) [cytosol] + 0.000223 ubiquinol-8 [cytosol] + 0.000223 riboflavin [cytosol] + 0.209684 L-serine [cytosol] + 0.000223 siroheme(8-) [cytosol] + 0.004126 sulfate [cytosol] + 0.006744 spermidine(3+) [cytosol] + 9.8e-05 succinyl-CoA(5-) [cytosol] + 0.000223 (6S)-5,6,7,8-tetrahydrofolate(2-) [cytosol] + 0.000223 thiamine(1+) diphosphate(3-) [cytosol] + 0.246506 L-threonine zwitterion [cytosol] + 0.055234 L-tryptophan zwitterion [cytosol] + 0.133993 L-tyrosine [cytosol] + 5.5e-05 ditrans,polycis-undecaprenyl diphosphate(3-) [cytosol] + 0.140101 UTP(4-) [cytosol] + 0.411184 L-valine zwitterion [cytosol] + 0.000324 zinc(2+) [cytosol] => 75.3772 ADP(3-) [cytosol] + 75.3772 hydron [cytosol] + 75.3732 hydrogenphosphate [cytosol] + 0.749831 diphosphate(3-) [cytosol]